Pathway: Galactose metabolism - Halomonas sp. KO116
KEGG pathway hak00052
Organism: Halomonas sp. KO116 (Prokaryotes > Bacteria > other Gammaproteobacteria > Halomonas)
Genes are placed on KEGG's reference pathway by orthology. The organism may not use every step.
Class: Metabolism > Carbohydrate metabolism

Galactonate degradation, De Ley-Doudoroff pathway, galactonate => glycerate-3P (module M00552, complete in this genome)
1) D-Galactonate => 2-Dehydro-3-deoxy-D-galactonate. D-Galactonate <=> 2-Dehydro-3-deoxy-D-galactonate + H2O (R03033, EC 4.2.1.6). Catalysed by galactonate dehydratase: KO116_01839.
2) 2-Dehydro-3-deoxy-D-galactonate => 2-Dehydro-3-deoxy-6-phospho-D-galactonate. ATP + 2-Dehydro-3-deoxy-D-galactonate <=> ADP + 2-Dehydro-3-deoxy-6-phospho-D-galactonate (R03387, EC 2.7.1.58). Catalysed by 2-dehydro-3-deoxygalactonokinase: KO116_01838.
3) 2-Dehydro-3-deoxy-6-phospho-D-galactonate => D-Glyceraldehyde 3-phosphate. 2-Dehydro-3-deoxy-6-phospho-D-galactonate <=> Pyruvate + D-Glyceraldehyde 3-phosphate (R01064, EC 4.1.2.21). Catalysed by 2-dehydro-3-deoxyphosphogalactonate aldolase: KO116_01837.
4) D-Glyceraldehyde 3-phosphate => 3-Phospho-D-glyceroyl phosphate. D-Glyceraldehyde 3-phosphate + Orthophosphate + NAD+ <=> 3-Phospho-D-glyceroyl phosphate + NADH + H+ (R01061, EC 1.2.1.12). Catalysed by glyceraldehyde 3-phosphate dehydrogenase (phosphorylating): KO116_01819, KO116_01929.
5) 3-Phospho-D-glyceroyl phosphate => 3-Phospho-D-glycerate. ATP + 3-Phospho-D-glycerate <=> ADP + 3-Phospho-D-glyceroyl phosphate (R01512, EC 2.7.2.3). Catalysed by phosphoglycerate kinase: KO116_04249.

Further reactions
  UDP-alpha-D-galactose <=> UDP-glucose. UDP-glucose <=> UDP-alpha-D-galactose (R00291, EC 5.1.3.2). Catalysed by UDP-glucose 4-epimerase: KO116_02921, KO116_02939.
  D-Tagatose 6-phosphate <=> D-Tagatose 1,6-bisphosphate. D-Tagatose 6-phosphate + ATP <=> D-Tagatose 1,6-bisphosphate + ADP (R03236, EC 2.7.1.11). Catalysed by ATP-dependent phosphofructokinase / diphosphate-dependent phosphofructokinase: KO116_02409.
  D-Galactose => D-Galactono-1,4-lactone. D-Galactose + NAD+ <=> D-Galactono-1,4-lactone + NADH + H+ (R01094, EC 1.1.1.48). Catalysed by D-galactose 1-dehydrogenase: KO116_00851.
  D-Galactose => D-Galactono-1,4-lactone. D-Galactose + NADP+ <=> D-Galactono-1,4-lactone + NADPH + H+ (R01097, EC 1.1.1.48). Catalysed by D-galactose 1-dehydrogenase: KO116_00851.
  alpha-D-Glucose <=> alpha-D-Glucose 6-phosphate. ATP + alpha-D-Glucose <=> ADP + alpha-D-Glucose 6-phosphate (R01786, EC 2.7.1.2). Catalysed by glucokinase: KO116_01842.
  D-Glucose 1-phosphate <=> UDP-glucose. UTP + D-Glucose 1-phosphate <=> Diphosphate + UDP-glucose (R00289, EC 2.7.7.9). Catalysed by UTP--glucose-1-phosphate uridylyltransferase: KO116_02252, KO116_02917.
  D-Glucose 1-phosphate <=> alpha-D-Glucose 6-phosphate (R00959, EC 5.4.2.2). Catalysed by phosphoglucomutase: KO116_02920; phosphomannomutase / phosphoglucomutase: KO116_03812.

Modules complete in this genome
  Galactonate degradation, De Ley-Doudoroff pathway, galactonate => glycerate-3P (M00552)
